Lipopolysaccharide/O-antigen Biosynthesis in an organism or community that the file does not name
Subsystem of 4359 (SBRG/Pseudomonas_putida_GEMs), a genome-scale metabolic model of an organism or community that the file does not name. It holds 4 reactions and 5 genes.
The model file names no subsystems; reactions are grouped by the subsystem or pathway that their identifiers have in BiGG, VMH, KEGG or MetaCyc, so a group may be only a fragment of its pathway.

1. UDP N acetylglucosamine acyltransferase hydroxydecanoyl (UAGAAT2), EC 2.3.1.129
   (R)-3-Hydroxydecanoyl-[acyl-carrier protein] + UDP-N-acetyl-D-glucosamine <-> Acyl carrier protein + UDP 3 O 3 hydroxydecanoyl N acetylglucosamine  (cytosol)
   Genes: PP_1915 and PP_1603

2. UDP 3 O acetylglucosamine deacetylase hydroxydecanoil (UHGADA2)
   H2O + UDP 3 O 3 hydroxydecanoyl N acetylglucosamine -> Acetate + UDP 3 O 3 hydroxydecanoyl D glucosamine  (cytosol)
   Genes: PP_1343

3. UDP 3 O 3 hydroxymyristoyl glucosamine acyltransferase (U23GAAT2)
   (R)-3-Hydroxydodecanoyl-[acyl-carrier protein] + UDP 3 O 3 hydroxydecanoyl D glucosamine -> Acyl carrier protein + H+ + UDP 2 3 3 hydroxydode decanoyl glucosamine  (cytosol)
   Genes: PP_1601

4. Lipid A disaccaride synthase (LPADSS2), EC 2.4.1.182
   2 3 3 hydroxydode decanoyl beta D glucosaminyl 1 phosphate + UDP 2 3 3 hydroxydode decanoyl glucosamine -> H+ + Lipid A Disaccharide dode and decanoyl + UDP  (cytosol)
   Genes: PP_1604

Genes: PP_1604, PP_1601, PP_1915, PP_1603, PP_1343